One subsystem of 4A10 (sirno/niche_expansion_data), a genome-scale metabolic model of an organism or community that the file does not name: 3 reactions and 3 genes.
The model file names no subsystems; reactions are grouped by the subsystem or pathway that their identifiers have in BiGG, VMH, KEGG or MetaCyc, so a group may be only a fragment of its pathway.

1. Acyl-CoA dehydrogenase (butanoyl-CoA), EC 1.3.99.2
   Crotonoyl-CoA + H+ + NADH => Butanoyl-CoA + NAD+  (cytosol)
   Genes: SEED_fig_1060_7_peg_197 or SEED_fig_1060_7_peg_3617

2. Acyl-CoA dehydrogenase (hexanoyl-CoA), EC 1.3.1.44
   H+ + Trans-Hex-2-enoyl-CoA + NADH => Hexanoyl-CoA (n-C6:0CoA) + NAD+  (cytosol)
   Genes: SEED_fig_1060_7_peg_3617

3. Fatty acid  CoA ligase  tetradecanoate
   ATP + CoA + Tetradecanoate (n-C14:0) => AMP + Diphosphate + Tetradecanoyl-CoA (n-C14:0CoA)  (cytosol)
   Genes: SEED_fig_1060_7_peg_1969

Subsystem: Fatty Acid Degradation